alpha-Linolenic acid metabolism in Streptococcus iniae 9117
Subsystem of 386894.6 (emmamglass/ProbioticsAndWomensHealth), a genome-scale metabolic model of Streptococcus iniae 9117. It holds 3 reactions and 1 gene.
The model file names no subsystems; reactions are grouped by the subsystem or pathway that their identifiers have in BiGG, VMH, KEGG or MetaCyc, so a group may be only a fragment of its pathway.
Identifiers like sik:K710_0704 are KEGG genes, often of other species, which seem to stand in for this genome's matching genes.

1. rxn07689, EC 2.3.1.16
   (+)-7-Isojasmonic acid CoA + Acetyl-CoA ⇌ 3-Oxo-OPC4-CoA + CoA  (cytosol)
   Genes: sik:K710_0704

2. rxn07681, EC 2.3.1.16
   OPC6-CoA + Acetyl-CoA ⇌ 3-Oxo-OPC8-CoA + CoA  (cytosol)
   Genes: sik:K710_0704

3. rxn07685, EC 2.3.1.16
   OPC4-CoA + Acetyl-CoA ⇌ 3-Oxo-OPC6-CoA + CoA  (cytosol)
   Genes: sik:K710_0704